One subsystem of AGORA 1.03 Staphylococcus sciuri subsp. sciuri Z8, a genome-scale metabolic model of Staphylococcus sciuri subsp. sciuri Z8: 128 reactions and 10 genes.

1. 3-oxoacyl-[acyl-carrier-protein] synthase (n-C12:1), EC 2.3.1.41
   cis-dec-3-enoyl-[acyl-carrier protein] (n-C10:1) + proton + Malonyl-[acyl-carrier protein] => 3-oxo-cis-dodec-5-enoyl-[acyl-carrier protein] + acyl carrier protein + carbon dioxide  (cytosol)

2. acyl-[acyl-carrier-protein] synthetase  (n-C12:0), EC 6.2.1.
   acyl carrier protein + ATP + laurate => AMP + Dodecanoyl-ACP (n-C12:0ACP) + Diphosphate  (cytosol)

3. 3-oxoacyl-[acyl-carrier-protein] synthase (n-C14:0), EC 2.3.1.86
   Dodecanoyl-ACP (n-C12:0ACP) + proton + Malonyl-[acyl-carrier protein] => 3-Oxotetradecanoyl-[acyl-carrier protein] + acyl carrier protein + carbon dioxide  (cytosol)
   Genes: g.244081.CDS.1225 and g.244081.CDS.1854

4. 3-oxoacyl-[acyl-carrier-protein] reductase (n-C14:0), EC 1.1.1.100, 2.3.1.-, 2.3.1.85
   3-Oxotetradecanoyl-[acyl-carrier protein] + proton + Nicotinamide adenine dinucleotide phosphate - reduced <=> (R)-3-Hydroxytetradecanoyl-[acyl-carrier protein] + Nicotinamide adenine dinucleotide phosphate  (cytosol)
   Genes: g.244081.CDS.2184 or g.244081.CDS.1006 or g.244081.CDS.255

5. 2-methylpropionyl-ACPmalonyl-[acyl-carrier-protein] C-acyltransferase (decarboxylating)
   2-methylpropionyl-ACP,isobutyryl-ACP + proton + Malonyl-[acyl-carrier protein] => 4-methyl-3-oxo-pentanoyl-ACP + acyl carrier protein + carbon dioxide  (cytosol)
   Genes: g.244081.CDS.1225 and g.244081.CDS.1854

6. 4-methyl-3-oxo-pentanoyl-ACPNADP+ oxidoreductase
   4-methyl-3-oxo-pentanoyl-ACP + proton + Nicotinamide adenine dinucleotide phosphate - reduced <=> 4-methyl-3-hydroxy-pentanoyl-ACP + Nicotinamide adenine dinucleotide phosphate  (cytosol)
   Genes: g.244081.CDS.255 or g.244081.CDS.1006 or g.244081.CDS.2184

7. 3-methylbutanoyl-ACPmalonyl-[acyl-carrier-protein] C-acyltransferase (decarboxylating)
   3-methylbutanoyl-ACP,isovaleryl-ACP + proton + Malonyl-[acyl-carrier protein] => 5-methyl-3-oxo-hexanoyl-ACP + acyl carrier protein + carbon dioxide  (cytosol)
   Genes: g.244081.CDS.1225 and g.244081.CDS.1854

8. 5-methyl-3-oxo-hexanoyl-ACPNADP+ oxidoreductase
   5-methyl-3-oxo-hexanoyl-ACP + proton + Nicotinamide adenine dinucleotide phosphate - reduced <=> 5-methyl-3-hydroxy-hexanoyl-ACP + Nicotinamide adenine dinucleotide phosphate  (cytosol)
   Genes: g.244081.CDS.255 or g.244081.CDS.1006 or g.244081.CDS.2184

9. 5-methyl-3-hydroxy-hexanoyl-ACP hydro-lyase
   5-methyl-3-hydroxy-hexanoyl-ACP => 5-methyl-trans-hex-2-enoyl-ACP + Water  (cytosol)
   Genes: unknown gene

10. 5-methyl-trans-hex-2-enoyl-ACPNAD+ oxidoreductase (A-specific)
   5-methyl-trans-hex-2-enoyl-ACP + proton + Nicotinamide adenine dinucleotide - reduced => 5-methyl-hexanoyl-ACP + Nicotinamide adenine dinucleotide  (cytosol)
   Genes: g.244081.CDS.1564

11. 5-methyl-hexanoyl-ACPmalonyl-[acyl-carrier-protein] C-acyltransferase (decarboxylating)
   5-methyl-hexanoyl-ACP + proton + Malonyl-[acyl-carrier protein] => 7-methyl-3-oxo-octanoyl-ACP + acyl carrier protein + carbon dioxide  (cytosol)
   Genes: g.244081.CDS.1225 and g.244081.CDS.1854

12. 7-methyl-3-oxo-octanoyl-ACPNADP+ oxidoreductase
   7-methyl-3-oxo-octanoyl-ACP + proton + Nicotinamide adenine dinucleotide phosphate - reduced <=> 7-methyl-3-hydroxy-octanoyl-ACP + Nicotinamide adenine dinucleotide phosphate  (cytosol)
   Genes: g.244081.CDS.2184 or g.244081.CDS.1006 or g.244081.CDS.255

13. 7-methyl-3-hydroxy-octanoyl-ACP hydro-lyase
   7-methyl-3-hydroxy-octanoyl-ACP => 7-methyl-trans-oct-2-enoyl-ACP + Water  (cytosol)
   Genes: unknown gene

14. 7-methyl-trans-oct-2-enoyl-ACPNAD+ oxidoreductase (A-specific)
   7-methyl-trans-oct-2-enoyl-ACP + proton + Nicotinamide adenine dinucleotide - reduced => 7-methyl-octanoyl-ACP + Nicotinamide adenine dinucleotide  (cytosol)
   Genes: g.244081.CDS.1564

15. 7-methyl-octanoyl-ACPmalonyl-[acyl-carrier-protein] C-acyltransferase (decarboxylating)
   7-methyl-octanoyl-ACP + proton + Malonyl-[acyl-carrier protein] => 9-methyl-3-oxo-decanoyl-ACP + acyl carrier protein + carbon dioxide  (cytosol)
   Genes: g.244081.CDS.1225 and g.244081.CDS.1854

16. 9-methyl-3-oxo-decanoyl-ACPNADP+ oxidoreductase
   9-methyl-3-oxo-decanoyl-ACP + proton + Nicotinamide adenine dinucleotide phosphate - reduced <=> 9-methyl-3-hydroxy-decanoyl-ACP + Nicotinamide adenine dinucleotide phosphate  (cytosol)
   Genes: g.244081.CDS.255 or g.244081.CDS.1006 or g.244081.CDS.2184

17. 9-methyl-3-hydroxy-decanoyl-ACP hydro-lyase
   9-methyl-3-hydroxy-decanoyl-ACP => 9-methyl-trans-dec-2-enoyl-ACP + Water  (cytosol)
   Genes: unknown gene

18. 9-methyl-trans-dec-2-enoyl-ACPNAD+ oxidoreductase (A-specific)
   9-methyl-trans-dec-2-enoyl-ACP + proton + Nicotinamide adenine dinucleotide - reduced => 9-methyl-decanoyl-ACP + Nicotinamide adenine dinucleotide  (cytosol)
   Genes: g.244081.CDS.1564

19. 9-methyl-decanoyl-ACPmalonyl-[acyl-carrier-protein] C-acyltransferase (decarboxylating)
   9-methyl-decanoyl-ACP + proton + Malonyl-[acyl-carrier protein] => 11-methyl-3-oxo-dodecanoyl-ACP + acyl carrier protein + carbon dioxide  (cytosol)
   Genes: g.244081.CDS.1854 and g.244081.CDS.1225

20. 11-methyl-3-oxo-dodecanoyl-ACPNADP+ oxidoreductase
   11-methyl-3-oxo-dodecanoyl-ACP + proton + Nicotinamide adenine dinucleotide phosphate - reduced <=> 11-methyl-3-hydroxy-dodecanoyl-ACP + Nicotinamide adenine dinucleotide phosphate  (cytosol)
   Genes: g.244081.CDS.1006 or g.244081.CDS.2184 or g.244081.CDS.255

21. 11-methyl-3-hydroxy-dodecanoyl-ACP hydro-lyase
   11-methyl-3-hydroxy-dodecanoyl-ACP => 11-methyl-trans-dodec-2-enoyl-ACP + Water  (cytosol)
   Genes: unknown gene

22. 11-methyl-trans-dodec-2-enoyl-ACPNAD+ oxidoreductase (A-specific)
   11-methyl-trans-dodec-2-enoyl-ACP + proton + Nicotinamide adenine dinucleotide - reduced => 11-methyl-dodecanoyl-ACP + Nicotinamide adenine dinucleotide  (cytosol)
   Genes: g.244081.CDS.1564

23. 11-methyl-dodecanoyl-ACPmalonyl-[acyl-carrier-protein] C-acyltransferase (decarboxylating)
   11-methyl-dodecanoyl-ACP + proton + Malonyl-[acyl-carrier protein] => 13-methyl-3-oxo-tetra-decanoyl-ACP + acyl carrier protein + carbon dioxide  (cytosol)
   Genes: g.244081.CDS.1854 and g.244081.CDS.1225

24. 13-methyl-3-oxo-tetra-decanoyl-ACPNADP+ oxidoreductase
   13-methyl-3-oxo-tetra-decanoyl-ACP + proton + Nicotinamide adenine dinucleotide phosphate - reduced <=> 13-methyl-3-hydroxy-tetra-decanoyl-ACP + Nicotinamide adenine dinucleotide phosphate  (cytosol)
   Genes: g.244081.CDS.255 or g.244081.CDS.2184 or g.244081.CDS.1006

25. 13-methyl-3-hydroxy-tetra-decanoyl-ACP hydro-lyase
   13-methyl-3-hydroxy-tetra-decanoyl-ACP => 13-methyl-trans-tetra-dec-2-enoyl-ACP + Water  (cytosol)
   Genes: unknown gene

26. 13-methyl-trans-tetra-dec-2-enoyl-ACPNAD+ oxidoreductase (A-specific)
   13-methyl-trans-tetra-dec-2-enoyl-ACP + proton + Nicotinamide adenine dinucleotide - reduced => 13-methyl-tetra-decanoyl-ACP + Nicotinamide adenine dinucleotide  (cytosol)
   Genes: g.244081.CDS.1564

27. 13-methyl-tetra-decanoyl-ACPmalonyl-[acyl-carrier-protein] C-acyltransferase (decarboxylating)
   13-methyl-tetra-decanoyl-ACP + proton + Malonyl-[acyl-carrier protein] => 15-methyl-3-oxo-hexa-decanoyl-ACP + acyl carrier protein + carbon dioxide  (cytosol)
   Genes: g.244081.CDS.1854 and g.244081.CDS.1225

28. 15-methyl-3-oxo-hexa-decanoyl-ACPNADP+ oxidoreductase
   15-methyl-3-oxo-hexa-decanoyl-ACP + proton + Nicotinamide adenine dinucleotide phosphate - reduced <=> 15-methyl-3-hydroxy-hexa-decanoyl-ACP + Nicotinamide adenine dinucleotide phosphate  (cytosol)
   Genes: g.244081.CDS.2184 or g.244081.CDS.1006 or g.244081.CDS.255

29. 15-methyl-3-hydroxy-hexa-decanoyl-ACP hydro-lyase
   15-methyl-3-hydroxy-hexa-decanoyl-ACP => 15-methyl-trans-hexa-dec-2-enoyl-ACP + Water  (cytosol)
   Genes: unknown gene

30. 15-methyl-trans-hexa-dec-2-enoyl-ACPNAD+ oxidoreductase (A-specific)
   15-methyl-trans-hexa-dec-2-enoyl-ACP + proton + Nicotinamide adenine dinucleotide - reduced => 15-methyl-hexa-decanoyl-ACP + Nicotinamide adenine dinucleotide  (cytosol)
   Genes: g.244081.CDS.1564

31. 4-methyl-3-oxo-hexanoyl-ACPmalonyl-[acyl-carrier-protein] C-acyltransferase (decarboxylating)
   2-methylbutanoyl-ACP,2-methylbutyryl-ACP + proton + Malonyl-[acyl-carrier protein] => 4-methyl-3-oxo-hexanoyl-ACP + acyl carrier protein + carbon dioxide  (cytosol)
   Genes: g.244081.CDS.1854 and g.244081.CDS.1225

32. 4-methyl-3-oxo-hexanoyl-ACPNADP+ oxidoreductase
   4-methyl-3-oxo-hexanoyl-ACP + proton + Nicotinamide adenine dinucleotide phosphate - reduced <=> 4-methyl-3-hydroxy-hexanoyl-ACP + Nicotinamide adenine dinucleotide phosphate  (cytosol)
   Genes: g.244081.CDS.2184 or g.244081.CDS.1006 or g.244081.CDS.255

33. 4-methyl-3-hydroxy-hexanoyl-ACP hydro-lyase
   4-methyl-3-hydroxy-hexanoyl-ACP => 4-methyl-trans-hex-2-enoyl-ACP + Water  (cytosol)
   Genes: unknown gene

34. 4-methyl-trans-hex-2-enoyl-ACPNAD+ oxidoreductase (A-specific)
   4-methyl-trans-hex-2-enoyl-ACP + proton + Nicotinamide adenine dinucleotide - reduced => 4-methyl-hexanoyl-ACP + Nicotinamide adenine dinucleotide  (cytosol)
   Genes: g.244081.CDS.1564

35. 4-methyl-hexanoyl-ACPmalonyl-[acyl-carrier-protein] C-acyltransferase (decarboxylating)
   4-methyl-hexanoyl-ACP + proton + Malonyl-[acyl-carrier protein] => 6-methyl-3-oxo-octanoyl-ACP + acyl carrier protein + carbon dioxide  (cytosol)
   Genes: g.244081.CDS.1854 and g.244081.CDS.1225

36. 6-methyl-3-oxo-octanoyl-ACPNADP+ oxidoreductase
   6-methyl-3-oxo-octanoyl-ACP + proton + Nicotinamide adenine dinucleotide phosphate - reduced <=> 6-methyl-3-hydroxy-octanoyl-ACP + Nicotinamide adenine dinucleotide phosphate  (cytosol)
   Genes: g.244081.CDS.255 or g.244081.CDS.1006 or g.244081.CDS.2184

37. 6-methyl-3-hydroxy-octanoyl-ACP hydro-lyase
   6-methyl-3-hydroxy-octanoyl-ACP => 6-methyl-trans-oct-2-enoyl-ACP + Water  (cytosol)
   Genes: unknown gene

38. 6-methyl-trans-oct-2-enoyl-ACPNAD+ oxidoreductase (A-specific)
   6-methyl-trans-oct-2-enoyl-ACP + proton + Nicotinamide adenine dinucleotide - reduced => 6-methyl-octanoyl-ACP + Nicotinamide adenine dinucleotide  (cytosol)
   Genes: g.244081.CDS.1564

39. 6-methyl-octanoyl-ACPmalonyl-[acyl-carrier-protein] C-acyltransferase (decarboxylating)
   6-methyl-octanoyl-ACP + proton + Malonyl-[acyl-carrier protein] => 8-methyl-3-oxo-decanoyl-ACP + acyl carrier protein + carbon dioxide  (cytosol)
   Genes: g.244081.CDS.1854 and g.244081.CDS.1225

40. 8-methyl-3-oxo-decanoyl-ACPNADP+ oxidoreductase
   8-methyl-3-oxo-decanoyl-ACP + proton + Nicotinamide adenine dinucleotide phosphate - reduced <=> 8-methyl-3-hydroxy-decanoyl-ACP + Nicotinamide adenine dinucleotide phosphate  (cytosol)
   Genes: g.244081.CDS.1006 or g.244081.CDS.2184 or g.244081.CDS.255

41. 8-methyl-3-hydroxy-decanoyl-ACP hydro-lyase
   8-methyl-3-hydroxy-decanoyl-ACP => 8-methyl-trans-dec-2-enoyl-ACP + Water  (cytosol)
   Genes: unknown gene

42. 8-methyl-trans-dec-2-enoyl-ACPNAD+ oxidoreductase (A-specific)
   8-methyl-trans-dec-2-enoyl-ACP + proton + Nicotinamide adenine dinucleotide - reduced => 8-methyl-decanoyl-ACP + Nicotinamide adenine dinucleotide  (cytosol)
   Genes: g.244081.CDS.1564

43. 8-methyl-decanoyl-ACPmalonyl-[acyl-carrier-protein] C-acyltransferase (decarboxylating)
   8-methyl-decanoyl-ACP + proton + Malonyl-[acyl-carrier protein] => 10-methyl-3-oxo-dodecanoyl-ACP + acyl carrier protein + carbon dioxide  (cytosol)
   Genes: g.244081.CDS.1854 and g.244081.CDS.1225

44. 10-methyl-3-oxo-dodecanoyl-ACPNADP+ oxidoreductase
   10-methyl-3-oxo-dodecanoyl-ACP + proton + Nicotinamide adenine dinucleotide phosphate - reduced <=> 10-methyl-3-hydroxy-dodecanoyl-ACP + Nicotinamide adenine dinucleotide phosphate  (cytosol)
   Genes: g.244081.CDS.2184 or g.244081.CDS.1006 or g.244081.CDS.255

45. 10-methyl-3-hydroxy-dodecanoyl-ACP hydro-lyase
   10-methyl-3-hydroxy-dodecanoyl-ACP => 10-methyl-trans-dodec-2-enoyl-ACP + Water  (cytosol)
   Genes: unknown gene

46. 10-methyl-trans-dodec-2-enoyl-ACPNAD+ oxidoreductase (A-specific)
   10-methyl-trans-dodec-2-enoyl-ACP + proton + Nicotinamide adenine dinucleotide - reduced => 10-methyl-dodecanoyl-ACP + Nicotinamide adenine dinucleotide  (cytosol)
   Genes: g.244081.CDS.1564

47. 10-methyl-dodecanoyl-ACPmalonyl-[acyl-carrier-protein] C-acyltransferase (decarboxylating)
   10-methyl-dodecanoyl-ACP + proton + Malonyl-[acyl-carrier protein] => 12-methyl-3-oxo-tetra-decanoyl-ACP + acyl carrier protein + carbon dioxide  (cytosol)
   Genes: g.244081.CDS.1225 and g.244081.CDS.1854

48. 12-methyl-3-oxo-tetra-decanoyl-ACPNADP+ oxidoreductase
   12-methyl-3-oxo-tetra-decanoyl-ACP + proton + Nicotinamide adenine dinucleotide phosphate - reduced <=> 12-methyl-3-hydroxy-tetra-decanoyl-ACP + Nicotinamide adenine dinucleotide phosphate  (cytosol)
   Genes: g.244081.CDS.1006 or g.244081.CDS.2184 or g.244081.CDS.255

49. 12-methyl-3-hydroxy-tetra-decanoyl-ACP hydro-lyase
   12-methyl-3-hydroxy-tetra-decanoyl-ACP => 12-methyl-trans-tetra-dec-2-enoyl-ACP + Water  (cytosol)
   Genes: unknown gene

50. 12-methyl-trans-tetra-dec-2-enoyl-ACPNAD+ oxidoreductase (A-specific)
   12-methyl-trans-tetra-dec-2-enoyl-ACP + proton + Nicotinamide adenine dinucleotide - reduced => 12-methyl-tetra-decanoyl-ACP + Nicotinamide adenine dinucleotide  (cytosol)
   Genes: g.244081.CDS.1564

51. 12-methyl-tetra-decanoyl-ACPmalonyl-[acyl-carrier-protein] C-acyltransferase (decarboxylating)
   12-methyl-tetra-decanoyl-ACP + proton + Malonyl-[acyl-carrier protein] => 14-methyl-3-oxo-hexa-decanoyl-ACP + acyl carrier protein + carbon dioxide  (cytosol)
   Genes: g.244081.CDS.1854 and g.244081.CDS.1225

52. 14-methyl-3-oxo-hexa-decanoyl-ACPNADP+ oxidoreductase
   14-methyl-3-oxo-hexa-decanoyl-ACP + proton + Nicotinamide adenine dinucleotide phosphate - reduced <=> 14-methyl-3-hydroxy-hexa-decanoyl-ACP + Nicotinamide adenine dinucleotide phosphate  (cytosol)
   Genes: g.244081.CDS.2184 or g.244081.CDS.1006 or g.244081.CDS.255

53. 14-methyl-3-hydroxy-hexa-decanoyl-ACP hydro-lyase
   14-methyl-3-hydroxy-hexa-decanoyl-ACP => 14-methyl-trans-hexa-dec-2-enoyl-ACP + Water  (cytosol)
   Genes: unknown gene

54. 14-methyl-trans-hexa-dec-2-enoyl-ACPNAD+ oxidoreductase (A-specific)
   14-methyl-trans-hexa-dec-2-enoyl-ACP + proton + Nicotinamide adenine dinucleotide - reduced => 14-methyl-hexa-decanoyl-ACP + Nicotinamide adenine dinucleotide  (cytosol)
   Genes: g.244081.CDS.1564

55. enoyl-[acyl-carrier-protein] reductase (NADH) (n-C10:0), EC 2.3.1.-
   proton + Nicotinamide adenine dinucleotide - reduced + trans-Dec-2-enoyl-[acyl-carrier protein] => Decanoyl-ACP (n-C10:0ACP) + Nicotinamide adenine dinucleotide  (cytosol)
   Genes: g.244081.CDS.1564

56. 3-oxoacyl-[acyl-carrier-protein] synthase (n-C12:0), EC 2.3.1.86
   Decanoyl-ACP (n-C10:0ACP) + proton + Malonyl-[acyl-carrier protein] => 3-Oxododecanoyl-[acyl-carrier protein] + acyl carrier protein + carbon dioxide  (cytosol)
   Genes: g.244081.CDS.1854 and g.244081.CDS.1225

57. 3-oxoacyl-[acyl-carrier-protein] reductase (n-C12:0), EC 1.1.1.100, 2.3.1.-, 2.3.1.85
   3-Oxododecanoyl-[acyl-carrier protein] + proton + Nicotinamide adenine dinucleotide phosphate - reduced <=> (R)-3-Hydroxydodecanoyl-[acyl-carrier protein] + Nicotinamide adenine dinucleotide phosphate  (cytosol)
   Genes: g.244081.CDS.1006 or g.244081.CDS.2184 or g.244081.CDS.255

58. 10-methyl-trans-undec-2-enoyl-ACPNAD+ oxidoreductase (A-specific)
   10-methyl-trans-undec-2-enoyl-ACP + proton + Nicotinamide adenine dinucleotide - reduced => 10-methyl-undecanoyl-ACP + Nicotinamide adenine dinucleotide  (cytosol)
   Genes: g.244081.CDS.1564

59. 10-methyl-undecanoyl-ACPmalonyl-[acyl-carrier-protein] C-acyltransferase (decarboxylating)
   10-methyl-undecanoyl-ACP + proton + Malonyl-[acyl-carrier protein] => 12-methyl-3-oxo-tridecanoyl-ACP + acyl carrier protein + carbon dioxide  (cytosol)
   Genes: g.244081.CDS.1225 and g.244081.CDS.1854

60. 12-methyl-3-oxo-tridecanoyl-ACPNADP+ oxidoreductase
   12-methyl-3-oxo-tridecanoyl-ACP + proton + Nicotinamide adenine dinucleotide phosphate - reduced <=> 12-methyl-3-hydroxy-tridecanoyl-ACP + Nicotinamide adenine dinucleotide phosphate  (cytosol)
   Genes: g.244081.CDS.2184 or g.244081.CDS.1006 or g.244081.CDS.255

61. enoyl-[acyl-carrier-protein] reductase (NADH) (n-C12:0), EC 2.3.1.-
   proton + Nicotinamide adenine dinucleotide - reduced + trans-Dodec-2-enoyl-[acyl-carrier protein] => Dodecanoyl-ACP (n-C12:0ACP) + Nicotinamide adenine dinucleotide  (cytosol)
   Genes: g.244081.CDS.1564

62. enoyl-[acyl-carrier-protein] reductase (NADH) (n-C12:1), EC 1.3.1.9
   proton + Nicotinamide adenine dinucleotide - reduced + trans-3-cis-5-dodecenoyl-[acyl-carrier protein] => cis-dodec-5-enoyl-[acyl-carrier protein] (n-C12:1) + Nicotinamide adenine dinucleotide  (cytosol)

63. 3-oxoacyl-[acyl-carrier-protein] synthase (n-C14:1), EC 2.3.1.41
   cis-dodec-5-enoyl-[acyl-carrier protein] (n-C12:1) + proton + Malonyl-[acyl-carrier protein] => 3-oxo-cis-myristol-7-eoyl-[acyl-carrier protein] + acyl carrier protein + carbon dioxide  (cytosol)

64. 12-methyl-trans-tridec-2-enoyl-ACPNAD+ oxidoreductase (A-specific)
   12-methyl-trans-tridec-2-enoyl-ACP + proton + Nicotinamide adenine dinucleotide - reduced => 12-methyl-tridecanoyl-ACP + Nicotinamide adenine dinucleotide  (cytosol)
   Genes: g.244081.CDS.1564

65. 12-methyl-tridecanoyl-ACPmalonyl-[acyl-carrier-protein] C-acyltransferase (decarboxylating)
   12-methyl-tridecanoyl-ACP + proton + Malonyl-[acyl-carrier protein] => 14-methyl-3-oxo-pentadecanoyl-ACP + acyl carrier protein + carbon dioxide  (cytosol)
   Genes: g.244081.CDS.1225 and g.244081.CDS.1854

66. 14-methyl-3-oxo-pentadecanoyl-ACPNADP+ oxidoreductase
   14-methyl-3-oxo-pentadecanoyl-ACP + proton + Nicotinamide adenine dinucleotide phosphate - reduced <=> 14-methyl-3-hydroxy-pentadecanoyl-ACP + Nicotinamide adenine dinucleotide phosphate  (cytosol)
   Genes: g.244081.CDS.255 or g.244081.CDS.1006 or g.244081.CDS.2184

67. enoyl-[acyl-carrier-protein] reductase (NADH) (n-C14:0), EC 2.3.1.-
   proton + Nicotinamide adenine dinucleotide - reduced + trans-Tetradec-2-enoyl-[acyl-carrier protein] => Myristoyl-ACP (n-C14:0ACP) + Nicotinamide adenine dinucleotide  (cytosol)
   Genes: g.244081.CDS.1564

68. 3-oxoacyl-[acyl-carrier-protein] synthase (n-C16:0), EC 2.3.1.86
   proton + Malonyl-[acyl-carrier protein] + Myristoyl-ACP (n-C14:0ACP) => 3-Oxohexadecanoyl-[acyl-carrier protein] + acyl carrier protein + carbon dioxide  (cytosol)
   Genes: g.244081.CDS.1854 and g.244081.CDS.1225

69. 3-oxoacyl-[acyl-carrier-protein] reductase (n-C16:0), EC 1.1.1.100, 2.3.1.-, 2.3.1.85
   3-Oxohexadecanoyl-[acyl-carrier protein] + proton + Nicotinamide adenine dinucleotide phosphate - reduced <=> R-3-hydroxypalmitoyl-[acyl-carrier protein] + Nicotinamide adenine dinucleotide phosphate  (cytosol)
   Genes: g.244081.CDS.2184 or g.244081.CDS.1006 or g.244081.CDS.255

70. 3-hydroxy-palmetoyl-ACP synthesis
   2 proton + Malonyl-[acyl-carrier protein] + Myristoyl-ACP (n-C14:0ACP) + Nicotinamide adenine dinucleotide phosphate - reduced => R-3-hydroxypalmitoyl-[acyl-carrier protein] + acyl carrier protein + carbon dioxide + Nicotinamide adenine dinucleotide phosphate  (cytosol)

71. enoyl-[acyl-carrier-protein] reductase (NADH) (n-C14:1), EC 1.3.1.9
   proton + Nicotinamide adenine dinucleotide - reduced + trans-3-cis-7-myristoleoyl-[acyl-carrier protein] => Nicotinamide adenine dinucleotide + cis-tetradec-7-enoyl-[acyl-carrier protein] (n-C14:1)  (cytosol)

72. 3-oxoacyl-[acyl-carrier-protein] synthase (n-C16:1), EC 2.3.1.41
   proton + Malonyl-[acyl-carrier protein] + cis-tetradec-7-enoyl-[acyl-carrier protein] (n-C14:1) => 3-oxo-cis-palm-9-eoyl-[acyl-carrier protein] + acyl carrier protein + carbon dioxide  (cytosol)

73. 14-methyl-trans-pentadec-2-enoyl-ACPNAD+ oxidoreductase (A-specific)
   14-methyl-trans-pentadec-2-enoyl-ACP + proton + Nicotinamide adenine dinucleotide - reduced => 14-methyl-pentadecanoyl-ACP + Nicotinamide adenine dinucleotide  (cytosol)
   Genes: g.244081.CDS.1564

74. enoyl-[acyl-carrier-protein] reductase (NADH) (n-C16:0), EC 1.3.1.9
   proton + Nicotinamide adenine dinucleotide - reduced + trans-Hexadec-2-enoyl-[acyl-carrier protein] => Nicotinamide adenine dinucleotide + Palmitoyl-ACP (n-C16:0ACP)  (cytosol)
   Genes: g.244081.CDS.1564

75. 3-oxoacyl-[acyl-carrier-protein] synthase (n-C18:0), EC 2.3.1.41
   proton + Malonyl-[acyl-carrier protein] + Palmitoyl-ACP (n-C16:0ACP) => 3-Oxooctadecanoyl-[acyl-carrier protein] + acyl carrier protein + carbon dioxide  (cytosol)
   Genes: g.244081.CDS.1225 and g.244081.CDS.1854

76. 3-oxoacyl-[acyl-carrier-protein] reductase (n-C18:0), EC 1.1.1.100
   3-Oxooctadecanoyl-[acyl-carrier protein] + proton + Nicotinamide adenine dinucleotide phosphate - reduced <=> (R)-3-Hydroxyoctadecanoyl-[acyl-carrier protein] + Nicotinamide adenine dinucleotide phosphate  (cytosol)
   Genes: g.244081.CDS.255 or g.244081.CDS.1006 or g.244081.CDS.2184

77. enoyl-[acyl-carrier-protein] reductase (NADH) (n-C16:1), EC 1.3.1.9
   proton + Nicotinamide adenine dinucleotide - reduced + trans-3-cis-9-palmitoleoyl-[acyl-carrier protein] => cis-hexadec-9-enoyl-[acyl-carrier protein] (n-C16:1) + Nicotinamide adenine dinucleotide  (cytosol)

78. 3-oxoacyl-[acyl-carrier-protein] synthase (n-C18:1), EC 2.3.1.179
   proton + cis-hexadec-9-enoyl-[acyl-carrier protein] (n-C16:1) + Malonyl-[acyl-carrier protein] => 3-oxo-cis-vacc-11-enoyl-[acyl-carrier protein] + acyl carrier protein + carbon dioxide  (cytosol)

79. enoyl-[acyl-carrier-protein] reductase (NADH) (n-C18:0), EC 1.3.1.9
   proton + Nicotinamide adenine dinucleotide - reduced + trans-octadec-2-enoyl-[acyl-carrier protein] => Nicotinamide adenine dinucleotide + Octadecanoyl-ACP (n-C18:0ACP)  (cytosol)
   Genes: g.244081.CDS.1564

80. enoyl-[acyl-carrier-protein] reductase (NADH) (n-C18:1), EC 1.3.1.9
   proton + Nicotinamide adenine dinucleotide - reduced + trans-3-cis-11-vacceoyl-[acyl-carrier protein] => Nicotinamide adenine dinucleotide + cis-octadec-11-enoyl-[acyl-carrier protein] (n-C18:1)  (cytosol)

81. enoyl-[acyl-carrier-protein] reductase (NADH) (n-C4:0), EC 2.3.1.-
   But-2-enoyl-[acyl-carrier protein] + proton + Nicotinamide adenine dinucleotide - reduced => Butyryl-ACP (n-C4:0ACP) + Nicotinamide adenine dinucleotide  (cytosol)
   Genes: g.244081.CDS.1564

82. 3-oxoacyl-[acyl-carrier-protein] synthase (n-C6:0), EC 2.3.1.86
   Butyryl-ACP (n-C4:0ACP) + proton + Malonyl-[acyl-carrier protein] => 3-Oxohexanoyl-[acyl-carrier protein] + acyl carrier protein + carbon dioxide  (cytosol)
   Genes: g.244081.CDS.1225 and g.244081.CDS.1854

83. 3-oxoacyl-[acyl-carrier-protein] reductase (n-C6:0), EC 1.1.1.100, 2.3.1.-, 2.3.1.85
   3-Oxohexanoyl-[acyl-carrier protein] + proton + Nicotinamide adenine dinucleotide phosphate - reduced <=> (R)-3-Hydroxyhexanoyl-[acyl-carrier protein] + Nicotinamide adenine dinucleotide phosphate  (cytosol)
   Genes: g.244081.CDS.255 or g.244081.CDS.2184 or g.244081.CDS.1006

84. 4-methyl-trans-pent-2-enoyl-ACPNAD+ oxidoreductase (A-specific)
   4-methyl-trans-pent-2-enoyl-ACP + proton + Nicotinamide adenine dinucleotide - reduced => 4-methyl-pentanoyl-ACP + Nicotinamide adenine dinucleotide  (cytosol)
   Genes: g.244081.CDS.1564

85. 4-methyl-pentanoyl-ACPmalonyl-[acyl-carrier-protein] C-acyltransferase (decarboxylating)
   4-methyl-pentanoyl-ACP + proton + Malonyl-[acyl-carrier protein] => 6-methyl-3-oxo-heptanoyl-ACP + acyl carrier protein + carbon dioxide  (cytosol)
   Genes: g.244081.CDS.1854 and g.244081.CDS.1225

86. 6-methyl-3-oxo-heptanoyl-ACPNADP+ oxidoreductase
   6-methyl-3-oxo-heptanoyl-ACP + proton + Nicotinamide adenine dinucleotide phosphate - reduced <=> 6-methyl-3-hydroxy-heptanoyl-ACP + Nicotinamide adenine dinucleotide phosphate  (cytosol)
   Genes: g.244081.CDS.1006 or g.244081.CDS.2184 or g.244081.CDS.255

87. enoyl-[acyl-carrier-protein] reductase (NADH) (n-C6:0), EC 2.3.1.-
   proton + Nicotinamide adenine dinucleotide - reduced + trans-Hex-2-enoyl-[acyl-carrier protein] => Hexanoyl-ACP (n-C6:0ACP) + Nicotinamide adenine dinucleotide  (cytosol)
   Genes: g.244081.CDS.1564

88. 3-oxoacyl-[acyl-carrier-protein] synthase (n-C8:0), EC 2.3.1.86
   proton + Hexanoyl-ACP (n-C6:0ACP) + Malonyl-[acyl-carrier protein] => 3-Oxooctanoyl-[acyl-carrier protein] + acyl carrier protein + carbon dioxide  (cytosol)
   Genes: g.244081.CDS.1225 and g.244081.CDS.1854

89. 3-oxoacyl-[acyl-carrier-protein] reductase (n-C8:0), EC 1.1.1.100, 2.3.1.-, 2.3.1.85
   3-Oxooctanoyl-[acyl-carrier protein] + proton + Nicotinamide adenine dinucleotide phosphate - reduced <=> (R)-3-Hydroxyoctanoyl-[acyl-carrier protein] + Nicotinamide adenine dinucleotide phosphate  (cytosol)
   Genes: g.244081.CDS.255 or g.244081.CDS.2184 or g.244081.CDS.1006

90. 6-methyl-trans-hept-2-enoyl-ACPNAD+ oxidoreductase (A-specific)
   6-methyl-trans-hept-2-enoyl-ACP + proton + Nicotinamide adenine dinucleotide - reduced => 6-methyl-heptanoyl-ACP + Nicotinamide adenine dinucleotide  (cytosol)
   Genes: g.244081.CDS.1564

91. 6-methyl-heptanoyl-ACPmalonyl-[acyl-carrier-protein] C-acyltransferase (decarboxylating)
   6-methyl-heptanoyl-ACP + proton + Malonyl-[acyl-carrier protein] => 8-methyl-3-oxo-nonanoyl-ACP + acyl carrier protein + carbon dioxide  (cytosol)
   Genes: g.244081.CDS.1854 and g.244081.CDS.1225

92. 8-methyl-3-oxo-nonanoyl-ACPNADP+ oxidoreductase
   8-methyl-3-oxo-nonanoyl-ACP + proton + Nicotinamide adenine dinucleotide phosphate - reduced <=> 8-methyl-3-hydroxy-nonanoyl-ACP + Nicotinamide adenine dinucleotide phosphate  (cytosol)
   Genes: g.244081.CDS.255 or g.244081.CDS.1006 or g.244081.CDS.2184

93. enoyl-[acyl-carrier-protein] reductase (NADH) (n-C8:0), EC 2.3.1.-
   proton + Nicotinamide adenine dinucleotide - reduced + trans-Oct-2-enoyl-[acyl-carrier protein] => Nicotinamide adenine dinucleotide + Octanoyl-ACP (n-C8:0ACP)  (cytosol)
   Genes: g.244081.CDS.1564

94. 3-oxoacyl-[acyl-carrier-protein] synthase (n-C10:0), EC 2.3.1.86
   proton + Malonyl-[acyl-carrier protein] + Octanoyl-ACP (n-C8:0ACP) => 3-Oxodecanoyl-[acyl-carrier protein] + acyl carrier protein + carbon dioxide  (cytosol)
   Genes: g.244081.CDS.1225 and g.244081.CDS.1854

95. 3-oxoacyl-[acyl-carrier-protein] reductase (n-C10:0), EC 1.1.1.100, 2.3.1.-, 2.3.1.85
   3-Oxodecanoyl-[acyl-carrier protein] + proton + Nicotinamide adenine dinucleotide phosphate - reduced <=> (R)-3-Hydroxydecanoyl-[acyl-carrier protein] + Nicotinamide adenine dinucleotide phosphate  (cytosol)
   Genes: g.244081.CDS.255 or g.244081.CDS.1006 or g.244081.CDS.2184

96. 8-methyl-trans-non-2-enoyl-ACPNAD+ oxidoreductase (A-specific)
   8-methyl-trans-non-2-enoyl-ACP + proton + Nicotinamide adenine dinucleotide - reduced => 8-methyl-nonanoyl-ACP + Nicotinamide adenine dinucleotide  (cytosol)
   Genes: g.244081.CDS.1564

97. 8-methyl-nonanoyl-ACPmalonyl-[acyl-carrier-protein] C-acyltransferase (decarboxylating)
   8-methyl-nonanoyl-ACP + proton + Malonyl-[acyl-carrier protein] => 10-methyl-3-oxo-undecanoyl-ACP + acyl carrier protein + carbon dioxide  (cytosol)
   Genes: g.244081.CDS.1854 and g.244081.CDS.1225

98. 10-methyl-3-oxo-undecanoyl-ACPNADP+ oxidoreductase
   10-methyl-3-oxo-undecanoyl-ACP + proton + Nicotinamide adenine dinucleotide phosphate - reduced <=> 10-methyl-3-hydroxy-undecanoyl-ACP + Nicotinamide adenine dinucleotide phosphate  (cytosol)
   Genes: g.244081.CDS.255 or g.244081.CDS.2184 or g.244081.CDS.1006

99. 3-hydroxyacyl-CoA dehydratase (3-hydroxyisobutyryl-CoA), EC 4.2.1.17
   2-Methylprop-2-enoyl-CoA + Water => (S)-3-Hydroxyisobutyryl-CoA  (cytosol)
   Genes: g.244081.CDS.2249 or (g.244081.CDS.2249 or g.244081.CDS.893)

100. 2-Methylprop-2-enoyl-CoA (2-Methylbut-2-enoyl-CoA)
   2-methylcrotonoyl-CoA(4-) + Water <=> (2S,3S)-3-hydroxy-2-methylbutanoyl-CoA(4-)  (cytosol)
   Genes: g.244081.CDS.893 or g.244081.CDS.2249

101. 3-hydroxyacyl-CoA dehydrogenase (2-Methylacetoacetyl-CoA), EC 1.1.1.178, 1.1.1.35
   (2S,3S)-3-hydroxy-2-methylbutanoyl-CoA(4-) + Nicotinamide adenine dinucleotide <=> 2-methylacetoacetyl-CoA(4-) + proton + Nicotinamide adenine dinucleotide - reduced  (cytosol)
   Genes: (g.244081.CDS.2249 and unknown gene) or g.244081.CDS.2249

102. fatty-acid--CoA ligase (tetradecanoate)
   ATP + Coenzyme A + tetradecanoate (n-C14:0) <=> AMP + Diphosphate + Tetradecanoyl-CoA (n-C14:0CoA)  (cytosol)
   Genes: g.244081.CDS.1994 or g.244081.CDS.2397

103. fatty-acid--CoA ligase (hexadecanoate), EC 6.2.1.3
   ATP + Coenzyme A + Hexadecanoate (n-C16:0) <=> AMP + Palmitoyl-CoA (n-C16:0CoA) + Diphosphate  (cytosol)
   Genes: g.244081.CDS.1994 or g.244081.CDS.2397

104. Fatty-Acid- Coenzyme A Ligase (Hexadecenoate)
   ATP + Coenzyme A + Hexadecenoate (n-C16:1) <=> AMP + Hexadecenoyl-CoA (n-C16:1CoA) + Diphosphate  (cytosol)
   Genes: g.244081.CDS.1994 or g.244081.CDS.2397

105. fatty-acid--CoA ligase (octadecanoate), EC 6.2.1.3
   ATP + Coenzyme A + octadecanoate (n-C18:0) <=> AMP + Diphosphate + Stearoyl-CoA (n-C18:0CoA)  (cytosol)
   Genes: g.244081.CDS.2397 or g.244081.CDS.1994

106. fatty-acid--CoA ligase (octadecenoate)
   ATP + Coenzyme A + octadecenoate (n-C18:1) <=> AMP + Octadecenoyl-CoA (n-C18:1CoA) + Diphosphate  (cytosol)
   Genes: g.244081.CDS.1994 or g.244081.CDS.2397

107. fatty-acid--CoA ligase (ANTEISO15)
   ATP + Coenzyme A + Fatty acid (Anteiso-C15:0) <=> fa4coa,Anteiso-C15:0 CoA Anteisopentadecanoyl-CoA + AMP + Diphosphate  (cytosol)
   Genes: g.244081.CDS.1994 or g.244081.CDS.2397

108. fatty-acid--CoA ligase (ANTEISO17)
   ATP + Coenzyme A + Fatty acid (Anteiso-C17:0) <=> fa12coa,Anteiso-C17:0 CoA Anteisoheptadecanoyl-CoA + AMP + Diphosphate  (cytosol)
   Genes: g.244081.CDS.2397 or g.244081.CDS.1994

109. fatty-acid--CoA ligase (ISO14)
   ATP + Coenzyme A + Fatty acid (Iso-C14:0) <=> AMP + fa1coa,Iso-C14:0 CoA Isotetradecanoyl-CoA + Diphosphate  (cytosol)
   Genes: g.244081.CDS.1994 or g.244081.CDS.2397

110. fatty-acid--CoA ligase (ISO15)
   ATP + Coenzyme A + Fatty acid (Iso-C15:0) <=> AMP + fa3coa,Iso-C15:0 CoA Isopentadecanoyl-CoA + Diphosphate  (cytosol)
   Genes: g.244081.CDS.2397 or g.244081.CDS.1994

111. fatty-acid--CoA ligase (ISO16)
   ATP + Coenzyme A + Fatty acid (iso-C16:0) <=> AMP + fa6coa,Iso-C16:0 CoA Isohexadecanoyl-CoA + Diphosphate  (cytosol)
   Genes: g.244081.CDS.2397 or g.244081.CDS.1994

112. fatty-acid--CoA ligase (ISO17)
   ATP + Coenzyme A + Fatty acid (Iso-C17:0) <=> AMP + fa11coa, Iso-C17:0 CoA Isoheptadecanoyl-CoA + Diphosphate  (cytosol)
   Genes: g.244081.CDS.2397 or g.244081.CDS.1994

113. 3-hydroxyacyl-CoA dehydrogenase (acetoacetyl-CoA), EC 1.1.1.35
   Acetoacetyl-CoA + proton + Nicotinamide adenine dinucleotide - reduced <=> (S)-3-hydroxybutanoyl-CoA(4-) + Nicotinamide adenine dinucleotide  (cytosol)
   Genes: (unknown gene and g.244081.CDS.2249) or g.244081.CDS.2249

114. 3-hydroxyacyl-CoA dehydratase (3-hydroxybutanoyl-CoA), EC 4.2.1.150, 4.2.1.17, 4.2.1.55
   (S)-3-hydroxybutanoyl-CoA(4-) <=> crotonoyl-CoA(4-) + Water  (cytosol)
   Genes: g.244081.CDS.2249 or g.244081.CDS.893

115. 3-hydroxyacyl-CoA dehydrogenase (3-oxohexanoyl-CoA), EC 1.1.1.211, 1.1.1.35
   3-Oxohexanoyl-CoA + proton + Nicotinamide adenine dinucleotide - reduced <=> (S)-3-Hydroxyhexanoyl-CoA + Nicotinamide adenine dinucleotide  (cytosol)
   Genes: (unknown gene and g.244081.CDS.2249) or g.244081.CDS.2249

116. 3-hydroxyacyl-CoA dehydrogenase (3-oxooctanoyl-CoA), EC 1.1.1.211, 1.1.1.35
   3-Oxooctanoyl-CoA + proton + Nicotinamide adenine dinucleotide - reduced <=> (S)-3-Hydroxyoctanoyl-CoA + Nicotinamide adenine dinucleotide  (cytosol)
   Genes: (g.244081.CDS.2249 and unknown gene) or g.244081.CDS.2249

117. 3-hydroxyacyl-CoA dehydratase (3-hydroxyoctanoyl-CoA), EC 4.2.1.17, 4.2.1.74
   (S)-3-Hydroxyoctanoyl-CoA <=> Water + trans-Oct-2-enoyl-CoA  (cytosol)
   Genes: g.244081.CDS.2249 or g.244081.CDS.893

118. 3-hydroxyacyl-CoA dehydrogenase (3-oxodecanoyl-CoA), EC 1.1.1.211, 1.1.1.35
   3-Oxodecanoyl-CoA + proton + Nicotinamide adenine dinucleotide - reduced <=> (S)-3-Hydroxydecanoyl-CoA + Nicotinamide adenine dinucleotide  (cytosol)
   Genes: (g.244081.CDS.2249 and unknown gene) or g.244081.CDS.2249

119. 3-hydroxyacyl-CoA dehydratase (3-hydroxydecanoyl-CoA), EC 4.2.1.17, 4.2.1.74
   (S)-3-Hydroxydecanoyl-CoA <=> trans-Dec-2-enoyl-CoA + Water  (cytosol)
   Genes: g.244081.CDS.2249 or g.244081.CDS.893

120. 3-hydroxyacyl-CoA dehydrogenase (3-oxododecanoyl-CoA), EC 1.1.1.211, 1.1.1.35
   3-Oxododecanoyl-CoA + proton + Nicotinamide adenine dinucleotide - reduced <=> (S)-3-Hydroxydodecanoyl-CoA + Nicotinamide adenine dinucleotide  (cytosol)
   Genes: (g.244081.CDS.2249 and unknown gene) or g.244081.CDS.2249

121. 3-hydroxyacyl-CoA dehydratase (3-hydroxydodecanoyl-CoA), EC 4.2.1.17, 4.2.1.74
   (S)-3-Hydroxydodecanoyl-CoA <=> trans-Dodec-2-enoyl-CoA + Water  (cytosol)
   Genes: g.244081.CDS.893 or g.244081.CDS.2249

122. 3-hydroxyacyl-CoA dehydrogenase (3-oxotetradecanoyl-CoA), EC 1.1.1.211, 1.1.1.35
   3-Oxotetradecanoyl-CoA + proton + Nicotinamide adenine dinucleotide - reduced <=> (S)-3-Hydroxytetradecanoyl-CoA + Nicotinamide adenine dinucleotide  (cytosol)
   Genes: (unknown gene and g.244081.CDS.2249) or g.244081.CDS.2249

123. 3-hydroxyacyl-CoA dehydratase (3-hydroxytetradecanoyl-CoA), EC 4.2.1.17, 4.2.1.74
   (S)-3-Hydroxytetradecanoyl-CoA <=> Water + trans-Tetradec-2-enoyl-CoA  (cytosol)
   Genes: g.244081.CDS.893 or g.244081.CDS.2249

124. 3-hydroxyacyl-CoA dehydrogenase (3-oxohexadecanoyl-CoA), EC 1.1.1.211, 1.1.1.35
   3-oxopalmitoyl-CoA(4-) + proton + Nicotinamide adenine dinucleotide - reduced <=> (S)-3-Hydroxyhexadecanoyl-CoA + Nicotinamide adenine dinucleotide  (cytosol)
   Genes: (g.244081.CDS.2249 and unknown gene) or g.244081.CDS.2249

125. 3-hydroxyacyl-CoA dehydratase (3-hydroxyhexadecanoyl-CoA), EC 4.2.1.17, 4.2.1.74
   (S)-3-Hydroxyhexadecanoyl-CoA <=> Water + trans-Hexadec-2-enoyl-CoA  (cytosol)
   Genes: g.244081.CDS.2249 or g.244081.CDS.893

126. 3-hydroxyadipyl-CoA dehydrogenase (NADH), EC 1.1.1.157, 1.1.1.35
   (3S)-3-Hydroxyadipyl-CoA + Nicotinamide adenine dinucleotide => proton + Nicotinamide adenine dinucleotide - reduced + 3-Oxoadipyl-CoA  (cytosol)
   Genes: (g.244081.CDS.2249 and unknown gene) or g.244081.CDS.2249

127. beta-ketoacyl-ACP synthase, EC 2.3.1.-, 2.3.1.179, 2.3.1.180
   Acetyl-ACP + proton + Malonyl-[acyl-carrier protein] => acyl carrier protein + Acetoacetyl-ACP + carbon dioxide  (cytosol)
   Genes: g.244081.CDS.1225 and g.244081.CDS.1854

128. 3-oxoacyl-[acyl-carrier-protein] reductase (n-C4:0), EC 1.1.1.100
   Acetoacetyl-ACP + proton + Nicotinamide adenine dinucleotide phosphate - reduced <=> (3R)-3-Hydroxyacyl-[acyl-carrier protein] + Nicotinamide adenine dinucleotide phosphate  (cytosol)
   Genes: g.244081.CDS.1006 or g.244081.CDS.2184 or g.244081.CDS.255

Subsystem: Fatty acid synthesis